Peptide metabolism in Yersinia enterocolitica subsp palearctica Y11
Subsystem of AGORA2 Yersinia enterocolitica subsp palearctica Y11, a genome-scale metabolic model of Yersinia enterocolitica subsp palearctica Y11, version 2.01. It holds 18 reactions and 7 genes.

- L-alanyl-L-aspartate + H2O ⇌ L-alanine + L-aspartate in the cytosol. Hydrolysis of L-alanyl-L-aspartate (EC 3.4.11.23), encoded by (map [Y11_RS11175] or Y11_RS22210 or map [Y11_RS19500]) or pepA [Y11_RS17750] or Y11_RS03235 or pepN [Y11_RS02080] or pepD [Y11_RS10010] or pepB [Y11_RS20380].
- L-alanyl-L-glutamine + H2O ⇌ L-alanine + L-glutamine in the cytosol. Hydrolysis of L-alanyl-L-glutamine (EC 3.4.11.23), encoded by (map [Y11_RS19500] or Y11_RS22210 or map [Y11_RS11175]) or pepA [Y11_RS17750] or Y11_RS03235 or pepN [Y11_RS02080] or pepD [Y11_RS10010] or pepB [Y11_RS20380].
- L-alanyl-L-glutamate + H2O ⇌ L-alanine + L-glutamate in the cytosol. Hydrolysis of L-alanyl-L-glutamate (EC 3.4.11.23), encoded by (map [Y11_RS11175] or map [Y11_RS19500] or Y11_RS22210) or pepA [Y11_RS17750] or Y11_RS03235 or pepN [Y11_RS02080] or pepD [Y11_RS10010] or pepB [Y11_RS20380].
- L-alanylglycine + H2O ⇌ L-alanine + Glycine in the cytosol. Hydrolysis of L-alanylglycine (EC 3.4.11.23), encoded by (map [Y11_RS19500] or Y11_RS22210 or map [Y11_RS11175]) or pepA [Y11_RS17750] or Y11_RS03235 or pepN [Y11_RS02080] or pepD [Y11_RS10010] or pepB [Y11_RS20380].
- L-alanyl-L-histidine + H2O ⇌ L-alanine + L-histidine in the cytosol. Hydrolysis of L-alanyl-L-histidine (EC 3.4.11.23), encoded by (map [Y11_RS19500] or Y11_RS22210 or map [Y11_RS11175]) or pepA [Y11_RS17750] or Y11_RS03235 or pepN [Y11_RS02080] or pepD [Y11_RS10010] or pepB [Y11_RS20380].
- L-alanyl-L-leucine + H2O ⇌ L-alanine + L-leucine in the cytosol. Hydrolysis of L-alanyl-L-leucine (EC 3.4.11.23), encoded by (map [Y11_RS11175] or map [Y11_RS19500] or Y11_RS22210) or pepA [Y11_RS17750] or Y11_RS03235 or pepN [Y11_RS02080] or pepD [Y11_RS10010] or pepB [Y11_RS20380].
- L-alanyl-L-threonine + H2O ⇌ L-alanine + L-threonine in the cytosol. Hydrolysis of L-alanyl-L-threonine (EC 3.4.11.23), encoded by (Y11_RS22210 or map [Y11_RS19500] or map [Y11_RS11175]) or pepA [Y11_RS17750] or Y11_RS03235 or pepN [Y11_RS02080] or pepD [Y11_RS10010] or pepB [Y11_RS20380].
- H2O + L-methionyl-L-alanine ⇌ L-alanine + L-methionine in the cytosol. Hydrolysis of L-methionyl-L-alanine (EC 3.4.11.23), encoded by (map [Y11_RS11175] or map [Y11_RS19500] or Y11_RS22210) or pepA [Y11_RS17750] or Y11_RS03235 or pepN [Y11_RS02080] or pepD [Y11_RS10010] or pepB [Y11_RS20380].
- Glycyl-L-methionine + H2O ⇌ Glycine + L-methionine in the cytosol. Hydrolysis of Glycyl-L-methionine (EC 3.4.11.23), encoded by (map [Y11_RS11175] or map [Y11_RS19500] or Y11_RS22210) or pepA [Y11_RS17750] or Y11_RS03235 or pepN [Y11_RS02080] or pepD [Y11_RS10010] or pepB [Y11_RS20380].
- Glycyl-L-asparagine + H2O ⇌ L-asparagine + Glycine in the cytosol. Hydrolysis of Glycyl-L-asparagine (EC 3.4.11.23), encoded by (Y11_RS22210 or map [Y11_RS19500] or map [Y11_RS11175]) or pepA [Y11_RS17750] or Y11_RS03235 or pepN [Y11_RS02080] or pepD [Y11_RS10010] or pepB [Y11_RS20380].
- Glycyl-L-aspartate + H2O ⇌ L-aspartate + Glycine in the cytosol. Hydrolysis of Glycyl-L-aspartate (EC 3.4.11.23), encoded by (map [Y11_RS11175] or map [Y11_RS19500] or Y11_RS22210) or pepA [Y11_RS17750] or Y11_RS03235 or pepN [Y11_RS02080] or pepD [Y11_RS10010] or pepB [Y11_RS20380].
- Glycyl-L-glutamine + H2O ⇌ L-glutamine + Glycine in the cytosol. Hydrolysis of Glycyl-L-glutamine (EC 3.4.11.23), encoded by (map [Y11_RS11175] or map [Y11_RS19500] or Y11_RS22210) or pepA [Y11_RS17750] or Y11_RS03235 or pepN [Y11_RS02080] or pepD [Y11_RS10010] or pepB [Y11_RS20380].
- Glycyl-L-glutamate + H2O ⇌ L-glutamate + Glycine in the cytosol. Hydrolysis of Glycyl-L-glutamate (EC 3.4.11.23), encoded by (map [Y11_RS11175] or Y11_RS22210 or map [Y11_RS19500]) or pepA [Y11_RS17750] or Y11_RS03235 or pepN [Y11_RS02080] or pepD [Y11_RS10010] or pepB [Y11_RS20380].
- Glycylleucine + H2O ⇌ Glycine + L-leucine in the cytosol. Hydrolysis of Glycylleucine (EC 3.4.11.2), encoded by (map [Y11_RS19500] or Y11_RS22210 or map [Y11_RS11175]) or pepA [Y11_RS17750] or Y11_RS03235 or pepN [Y11_RS02080] or pepD [Y11_RS10010] or pepB [Y11_RS20380].
- Glycylphenylalanine + H2O ⇌ Glycine + L-phenylalanine in the cytosol. Hydrolysis of Glycylphenylalanine (EC 3.4.11.2), encoded by (map [Y11_RS11175] or Y11_RS22210 or map [Y11_RS19500]) or pepA [Y11_RS17750] or Y11_RS03235 or pepN [Y11_RS02080] or pepD [Y11_RS10010] or pepB [Y11_RS20380].
- Glycylproline + H2O ⇌ Glycine + L-proline in the cytosol. Hydrolysis of Prolylglycine (EC 3.4.13.18), encoded by (map [Y11_RS11175] or map [Y11_RS19500] or Y11_RS22210) or pepA [Y11_RS17750] or Y11_RS03235 or pepN [Y11_RS02080] or pepD [Y11_RS10010] or pepB [Y11_RS20380].
- Glycyl-L-tyrosine + H2O ⇌ Glycine + L-tyrosine in the cytosol. Hydrolysis of Glycyl-L-tyrosine (EC 3.4.11.23), encoded by (map [Y11_RS11175] or map [Y11_RS19500] or Y11_RS22210) or pepA [Y11_RS17750] or Y11_RS03235 or pepN [Y11_RS02080] or pepD [Y11_RS10010] or pepB [Y11_RS20380].
- Gly-Cys + H2O → L-cysteine + Glycine in the cytosol. Gly-Cys aminopeptidase, encoded by (Y11_RS22210 or map [Y11_RS19500] or map [Y11_RS11175]) or pepA [Y11_RS17750] or Y11_RS03235 or pepN [Y11_RS02080] or pepD [Y11_RS10010] or pepB [Y11_RS20380].

Genes: map, Y11_RS22210, pepA, Y11_RS03235, pepN, pepD, pepB